A KEGG organism pathway
Organism: Halomicrobium sp. ZPS1 (Prokaryotes > Archaea > Methanobacteriota > Halomicrobium)
The steps and any description are KEGG's general ones. This genome's genes are matched to them by orthology.
Only part of this genome's gene assignments is listed here.

Reactions:
L-Aspartate => L-Aspartyl-tRNA(Asn). ATP + L-Aspartate + tRNA(Asn) <=> AMP + Diphosphate + L-Aspartyl-tRNA(Asn) (R03647, EC 6.1.1.23). Catalysed by nondiscriminating aspartyl-tRNA synthetase: aspS (GBQ70_02485).
L-Asparaginyl-tRNA(Asn) => L-Aspartyl-tRNA(Asn). L-Asparaginyl-tRNA(Asn) + L-Glutamate + Orthophosphate + ADP <=> L-Aspartyl-tRNA(Asn) + L-Glutamine + ATP + H2O (R04212, EC 6.3.5.6). Catalysed by aspartyl-tRNA(Asn)/glutamyl-tRNA(Gln) amidotransferase subunit A: gatA (GBQ70_13100); aspartyl-tRNA(Asn)/glutamyl-tRNA(Gln) amidotransferase subunit B: gatB (GBQ70_02295); aspartyl-tRNA(Asn)/glutamyl-tRNA(Gln) amidotransferase subunit C: gatC (GBQ70_13095).
L-Cysteine => L-Cysteinyl-tRNA(Cys). ATP + L-Cysteine + tRNA(Cys) <=> AMP + Diphosphate + L-Cysteinyl-tRNA(Cys) (R03650, EC 6.1.1.16). Catalysed by cysteinyl-tRNA synthetase: GBQ70_14060.
Glutaminyl-tRNA => L-Glutamyl-tRNA(Gln). Glutaminyl-tRNA + L-Glutamate + Orthophosphate + ADP <=> L-Glutamyl-tRNA(Gln) + L-Glutamine + ATP + H2O (R03905, EC 6.3.5.7). Catalysed by aspartyl-tRNA(Asn)/glutamyl-tRNA(Gln) amidotransferase subunit A: gatA; aspartyl-tRNA(Asn)/glutamyl-tRNA(Gln) amidotransferase subunit B: gatB; aspartyl-tRNA(Asn)/glutamyl-tRNA(Gln) amidotransferase subunit C: gatC; glutamyl-tRNA(Gln) amidotransferase subunit E: gatE (GBQ70_01175); glutamyl-tRNA(Gln) amidotransferase subunit D: gatD (GBQ70_11375).
Glycine => Glycyl-tRNA(Gly). ATP + Glycine + tRNA(Gly) <=> AMP + Diphosphate + Glycyl-tRNA(Gly) (R03654, EC 6.1.1.14). Catalysed by glycyl-tRNA synthetase: glyS (GBQ70_07145).
L-Histidine => L-Histidyl-tRNA(His). ATP + L-Histidine + tRNA(His) <=> AMP + Diphosphate + L-Histidyl-tRNA(His) (R03655, EC 6.1.1.21). Catalysed by histidyl-tRNA synthetase: GBQ70_09665.
L-Lysine => L-Lysyl-tRNA. ATP + L-Lysine + tRNA(Lys) <=> AMP + Diphosphate + L-Lysyl-tRNA (R03658, EC 6.1.1.6). Catalysed by lysyl-tRNA synthetase, class I: GBQ70_09620.
L-Methionine => L-Methionyl-tRNA. ATP + L-Methionine + tRNA(Met) <=> AMP + Diphosphate + L-Methionyl-tRNA (R03659, EC 6.1.1.10). Catalysed by methionyl-tRNA synthetase: metG (GBQ70_02240).
L-Serine => L-Seryl-tRNA(Ser). ATP + L-Serine + tRNA(Ser) <=> AMP + Diphosphate + L-Seryl-tRNA(Ser) (R03662, EC 6.1.1.11). Catalysed by seryl-tRNA synthetase: serS (GBQ70_06895).
L-Threonine => L-Threonyl-tRNA(Thr). ATP + L-Threonine + tRNA(Thr) <=> AMP + Diphosphate + L-Threonyl-tRNA(Thr) (R03663, EC 6.1.1.3). Catalysed by threonyl-tRNA synthetase: thrS (GBQ70_10100).
L-Valine => L-Valyl-tRNA(Val). ATP + L-Valine + tRNA(Val) <=> AMP + Diphosphate + L-Valyl-tRNA(Val) (R03665, EC 6.1.1.9). Catalysed by valyl-tRNA synthetase: GBQ70_10800.
L-Aspartate => L-Aspartyl-tRNA(Asp). tRNA(Asp) + L-Aspartate + ATP <=> L-Aspartyl-tRNA(Asp) + Diphosphate + AMP (R05577, EC 6.1.1.23). Catalysed by nondiscriminating aspartyl-tRNA synthetase: aspS.
L-Serine => L-Seryl-tRNA(Sec). ATP + L-Serine + tRNA(Sec) <=> AMP + Diphosphate + L-Seryl-tRNA(Sec) (R08218, EC 6.1.1.11). Catalysed by seryl-tRNA synthetase: serS.

Other genes on the map:
GBQ70_08310: tRNA-His [K14226]
GBQ70_11780: tRNA-Pro [K14232]

The pathway described above: Aminoacyl-tRNA biosynthesis - Halomicrobium sp. ZPS1
KEGG pathway hazp00970
Class: Genetic Information Processing > Translation
